One subsystem of Bacteroides thetaiotaomicron 7330 (maitevs/proyecto_redes), a genome-scale metabolic model of Bacteroides thetaiotaomicron: 20 reactions and 6 genes.
The model file names no subsystems; reactions are grouped by the subsystem or pathway that their identifiers have in BiGG, VMH, KEGG or MetaCyc, so a group may be only a fragment of its pathway.

1. A-galactosidase (stachyose)
   H2O + Stachyose <=> D-Galactose + Raffinose  (cytosol)
   Genes: Bacteroides_thetaiotaomicron_7330___RAST_CDS_56 or Bacteroides_thetaiotaomicron_7330___RAST_CDS_4831 or Bacteroides_thetaiotaomicron_7330___RAST_CDS_5036 or Bacteroides_thetaiotaomicron_7330___RAST_CDS_5308 or Bacteroides_thetaiotaomicron_7330___RAST_CDS_596 or Bacteroides_thetaiotaomicron_7330___RAST_CDS_5306

2. Intracellular endofructanase
   H2O + Levanbiose => 2 D-Fructose  (cytosol)

3. Arabinotriose arabinosidase, periplasmatic
   Arabinotriose + 2 H2O => 3 L-arabinose  (periplasm)

4. Xylotetraose degradation
   3 H2O + Xylooligosaccharide, xylotetraose => 4 Aldehydo-D-xylose  (cytosol)

5. Arabinogalactan degradation by beta-galactosidase, endo-arabinofuranosidase and beta-glucuronidase, extracellular/periplasmatic,... <Preview truncated at 128 characters>
   Larch arabinogalactan + 659 H2O => 92 L-arabinose + 552 D-Galactose + 15 D-glucuronate + 15 H+  (periplasm)

6. Homogalacturonan degradation (citrus HG, 100 residues), periplasmatic
   100 H2O + ''Homogalacturonan, 100 galacturonate residues. Assumed to be methylated/ acetylated in every 5th residue. Citrus HG consists of 7...'' <Preview truncated at 128 characters> => 20 Acetate + 100 D-Galacturonate + 20 Methanol  (periplasm)

7. Inulin degradation, extracellular, periplasmatic
   25 H2O + Chicory inulin => 25 D-Fructose + Kestopentaose (4 fru, 1 glc inulin-type fructo-oligosaccharide)  (periplasm)

8. Pectic galactan (potato) diffusion periplasmatic
   ''Pectic galactan (potato), gal: arab-L: rmn: galur = 78: 9: 4: 9 (www.megazyme.com). Assumed to consist of 100 sugars per macromo...'' <Preview truncated at 128 characters> [extracellular] <=> ''Pectic galactan (potato), gal: arab-L: rmn: galur = 78: 9: 4: 9 (www.megazyme.com). Assumed to consist of 100 sugars per macromo...'' <Preview truncated at 128 characters> [periplasm]

9. Pectic galactan (potato) degradation, extracellular, periplasmatic
   99 H2O + ''Pectic galactan (potato), gal: arab-L: rmn: galur = 78: 9: 4: 9 (www.megazyme.com). Assumed to consist of 100 sugars per macromo...'' <Preview truncated at 128 characters> => 2 Acetate + 9 L-arabinose + 78 D-Galactose + 9 D-Galacturonate + 2 Methanol + 4 L-Rhamnose  (periplasm)

10. Pectin degradation, periplasmatic
   390 H2O + H+ + Pectins => 390 D-Galacturonate + 195 Methanol  (periplasm)

11. Rhamnogalacturonan I degradation, extracellular, periplasmatic
   979 H2O + Potato rhamnogalacturonan I, MW assumed ~200000, 62 galur, 20 rmn, 12 gal, 3 arab-L, 1 xyl-D (www.megazyme.com, PMID: 16661590) => 30 L-arabinose + 120 D-Galactose + 620 D-Galacturonate + 200 L-Rhamnose + 10 Aldehydo-D-xylose  (periplasm)

12. Arabinan degradation, extracellular, periplasmatic
   Arabinan + 100 H2O => 97 L-arabinose + D-Galactose + 2 D-Galacturonate + L-Rhamnose  (periplasm)

13. Arabinoxylan degradation, gut microbiota specific, periplasmatic
   Arabinoxylan + 53 H2O => 18 L-arabinose + 3 D-Galactose + 3 D-glucose + 30 Aldehydo-D-xylose  (periplasm)

14. Alpha-dextrin endo-1,6-alpha-glucosidase/ pullulanase, periplasmatic
   Dextran 40, 1,6-alpha-D-glucan + 40 H2O => 40 Maltose  (periplasm)

15. Extracellular levanase, periplasmatic
   249 H2O + Levan, 1000 fructose units => 250 Levantetraose  (periplasm)

16. Extracellular levanase, periplasmatic
   H2O + Levantetraose => D-Fructose + Levantriose  (periplasm)

17. Extracellular levanase, periplasmatic
   H2O + Levantriose => D-Fructose + Levanbiose  (periplasm)

18. Extracellular levanase, periplasmatic
   H2O + Levanbiose => 2 D-Fructose  (periplasm)

19. Rhamnogalacturonan II degradation, extracellular, periplasmatic
   52 H2O + ''Wine rhamnogalacturonan II, MW ~ 5-10 kDa, 37% galur, 16% rmn, 3% fuc-L, 11% arab-L, 6% gal, 5% glcur, 4% 2omfuc, 3% 2omxyl, 6% ...'' <Preview truncated at 128 characters> => 2 2-o-methylfucose (rare sugar in rhamnogalacturonan II) + 2 2-O-methylxylose (rare sugar in rhamnogalacturonan II) + 2 3-deoxy-d-lyxo-heptulosaric acid (rare sugar in rhamnogalacturonan II) + Aceric acid (3-C-carboxy-5-deoxy-l-xylose) (rare sugar in rhamnogalacturonan II) + 3 D-Apiose (rare sugar in rhamnogalacturonan II) + 6 L-arabinose + 2 L-fucose + 3 D-Galactose + 19 D-Galacturonate + 3 D-glucuronate + 2 3-Deoxy-D-manno-2-octulosonate + 8 L-Rhamnose  (periplasm)

20. Beta-galactosidase (galactan), assumed extracellular, periplasmatic
   Galactan (ECMDB21653) + 4 H2O => 4 D-Galactose  (periplasm)

Genes: Bacteroides_thetaiotaomicron_7330___RAST_CDS_56, Bacteroides_thetaiotaomicron_7330___RAST_CDS_4831, Bacteroides_thetaiotaomicron_7330___RAST_CDS_5036, Bacteroides_thetaiotaomicron_7330___RAST_CDS_5308, Bacteroides_thetaiotaomicron_7330___RAST_CDS_596, Bacteroides_thetaiotaomicron_7330___RAST_CDS_5306

Subsystem: Plant polysaccharide degradation